Glycosylphosphatidylinositol (GPI)-anchor biosynthesis in Yarrowia lipolytica
Subsystem of Genome-scale model of Yarrowia lipolytica W29 (yhong075-sketch/iyali26_gem), a genome-scale metabolic model of Yarrowia lipolytica. It holds 7 reactions and 9 genes.

- H2O + 6-(N-acetyl-alpha-D-glucosaminyl)-1-phosphatidyl-1D-myo-inositol <=> H+_p+1 + 6-(alpha-D-glucosaminyl)-1-phosphatidyl-1D-myo-inositol + acetate in the endoplasmic reticulum. GPI-anchor assembly, step 2 (EC 3.5.1.89), encoded by YALI1_E25932g.
- 6-(alpha-D-glucosaminyl)-1-phosphatidyl-1D-myo-inositol + palmitoyl-CoA <=> 6-(alpha-D-glucosaminyl)-O-acyl-1-phosphatidyl-1D-myo-inositol + coenzyme A in the endoplasmic reticulum. acylation of GPI inositol at 2 position, GPI-anchor assembly, step 3 (EC 2.3.-.-), encoded by COBRAProtein101.
- 6-(alpha-D-glucosaminyl)-O-acyl-1-phosphatidyl-1D-myo-inositol + dolichyl D-mannosyl phosphate <=> dolichyl phosphate + 6-O-[alpha-D-mannosyl-(1-4)-alpha-D-glucosaminyl]-O-acyl-1-phosphatidyl-1D-myo-inositol in the endoplasmic reticulum. GPI-anchor assembly, step 5, encoded by COBRAProtein399 and COBRAProtein400.
- dolichyl D-mannosyl phosphate + 6-O-{2-O-[(2-aminoethyl)phosphoryl]-alpha-D-mannosyl-(1-4)-alpha-D-glucosaminyl}-O-acyl-1-phosphatidyl-1D-myo-inositol <=> dolichyl phosphate + 6-O-{alpha-D-mannosyl-(1-6)-2-O-[(2-aminoethyl)phosphoryl]-alpha-D-mannosyl-(1-4)-alpha-D-glucosaminyl}-O-acyl-1-phosphatidyl-1D-myo-inositol in the endoplasmic reticulum. GPI-anchor assembly, step 7 (EC 2.4.1.-), encoded by COBRAProtein402.
- dolichyl D-mannosyl phosphate + 6-O-{alpha-D-mannosyl-(1-6)-2-O-[(2-aminoethyl)phosphoryl]-alpha-D-mannosyl-(1-4)-alpha-D-glucosaminyl}-O-acyl-1-phosphatidyl-1D-myo-inositol <=> 6-O-{alpha-D-mannosyl-(1-2)-alpha-D-mannosyl-(1-6)-2-O-[(2-aminoethyl)phosphoryl]-alpha-D-mannosyl-(1-4)-alpha-D-glucosaminyl}-O-acyl-1-phosphatidyl-1D-myo-inositol in the endoplasmic reticulum. GPI-anchor assembly, step 8 (EC 2.4.1.-), encoded by COBRAProtein403.
- phosphatidylethanolamine + 6-O-{alpha-D-mannosyl-(1-2)-alpha-D-mannosyl-(1-6)-2-O-[(2-aminoethyl)phosphoryl]-alpha-D-mannosyl-(1-4)-alpha-D-glucosaminyl}-O-acyl-1-phosphatidyl-1D-myo-inositol <=> 6-[6-(2-aminoethylphosphoryl)-alpha-mannosyl-(1-6)-2-(2-aminoethylphosphoryl)-alpha-mannosyl-(1-6)-alpha-2-(2-aminoethylphosphoryl)mannosyl-(1-4)-alpha-glucosaminyl]-O-acyl-1-phosphatidyl-1D-myo-inositol + diglyceride in the endoplasmic reticulum. GPI-anchor assembly, step 9, encoded by COBRAProtein404 or COBRAProtein405.
- 6-O-[alpha-D-mannosyl-(1-4)-alpha-D-glucosaminyl]-O-acyl-1-phosphatidyl-1D-myo-inositol + phosphatidylethanolamine <=> 6-O-{2-O-[(2-aminoethyl)phosphoryl]-alpha-D-mannosyl-(1-4)-alpha-D-glucosaminyl}-O-acyl-1-phosphatidyl-1D-myo-inositol in the endoplasmic reticulum. GPI-anchor assembly, step 6 (EC 2.-.-.-), encoded by COBRAProtein401.

Genes: COBRAProtein101, YALI1_E25932g, COBRAProtein399, COBRAProtein400, COBRAProtein401, COBRAProtein402, COBRAProtein403, COBRAProtein404, COBRAProtein405